EMBL GEMs Selenomonas sputigena ATCC 35185: 4 hydroxyphenylacetate catabolism
Organism: Selenomonas sputigena ATCC 35185
7 reactions and 1 gene.
The model file names no subsystems; reactions are grouped by the subsystem or pathway that their identifiers have in BiGG, VMH, KEGG or MetaCyc, so a group may be only a fragment of its pathway.

1. 4 hydroxyphenylacetate 3 monooxygenase FADH2, EC 1.14.14.9
   FADH2 + O2 + 4-Hydroxyphenylacetate → FAD + H2O + 3-4-Dihydroxyphenylacetate  (cytosol)

2. 3 4 dihydroxyphenylacetate 2 3 dioxygenase, EC 1.13.11.15
   O2 + 3-4-Dihydroxyphenylacetate → H+ + 2-Hydroxy-5-carboxymethylmuconate-Semialdehyde  (cytosol)

3. 4 carboxy 2 hydroxymuconate 6 semialdehyde dehydrogenase, EC 1.2.1.60
   H2O + NAD+ + 2-Hydroxy-5-carboxymethylmuconate-Semialdehyde → 2 H+ + NADH + 5-Carboxymethyl-2-hydroxymuconate  (cytosol)

4. 5 carboxymethyl 2 hydroxymuconate delta isomerase, EC 5.3.3.10
   5-Carboxymethyl-2-hydroxymuconate → 5-Carboxy-2-oxohept-3-enedioate  (cytosol)

5. 5 carboxy 2 oxohept 3 enedioate decarboxylation
   H+ + 5-Carboxy-2-oxohept-3-enedioate → CO2 + 2-Hydroxyhepta-2-4-dienedioate  (cytosol)
   Genes: WP_006192772.1

6. 2hh24dd hydratase
   H2O + 2-Hydroxyhepta-2-4-dienedioate → 4-Hydroxy-2-ketopimelate  (cytosol)

7. 4h2kpi Lyase, EC 4.1.2.52
   4-Hydroxy-2-ketopimelate → Pyruvate + Succinic semialdehyde  (cytosol)